One subsystem of KBase model GCF_001465835.2, a genome-scale metabolic model of Planococcus kocurii: 8 reactions and 7 genes.
The model file names no subsystems; reactions are grouped by the subsystem or pathway that their identifiers have in BiGG, VMH, KEGG or MetaCyc, so a group may be only a fragment of its pathway.

- NADP + 5-Methyltetrahydrofolate <-> NADPH + H+ + 5-10-Methylenetetrahydrofolate in the cytosol. 5-methyltetrahydrofolate:NADP+ oxidoreductase (EC 1.5.1.20), encoded by AUO94_RS05765. KEGG R01224.
- NADP + 5-10-Methylenetetrahydrofolate <-> NADPH + 5-10-Methenyltetrahydrofolate in the cytosol. 5,10-methylenetetrahydrofolate:NADP+ oxidoreductase (EC 1.5.1.5), encoded by AUO94_RS01005. KEGG R01220.
- H2O + 5-10-Methenyltetrahydrofolate <-> H+ + 10-Formyltetrahydrofolate in the cytosol. 5,10-Methenyltetrahydrofolate 5-hydrolase(decyclizing) (EC 3.5.4.9), encoded by AUO94_RS07135 or AUO94_RS01005. KEGG R01655.
- ATP + Formate + Tetrahydrofolate <-> ADP + Phosphate + 10-Formyltetrahydrofolate in the cytosol. Formate:tetrahydrofolate ligase (ADP-forming) (EC 6.3.4.3), encoded by AUO94_RS07135. KEGG R00943.
- NAD + 5-Methyltetrahydrofolate <-> NADH + H+ + 5-10-Methylenetetrahydrofolate in the cytosol. 5-methyltetrahydrofolate:NAD+ oxidoreductase (EC 1.5.1.20), encoded by AUO94_RS05765. KEGG R07168.
- ATP + 5-Formyltetrahydrofolate -> ADP + Phosphate + 5-10-Methenyltetrahydrofolate in the cytosol. 5-Formyltetrahydrofolate cyclo-ligase (ADP-forming) (EC 6.3.3.2), encoded by AUO94_RS01145. KEGG R02301.
- NADP + Tetrahydrofolate <-> NADPH + H+ + Dihydrofolate in the cytosol. 5,6,7,8-Tetrahydrofolate:NADP+ oxidoreductase (EC 1.5.1.3), encoded by AUO94_RS16340 and AUO94_RS09450 and AUO94_RS07345. KEGG R00939.
- NADP + Dihydrofolate <-> NADPH + H+ + Folate in the cytosol. Dihydrofolate:NADP+ oxidoreductase (EC 1.5.1.3), encoded by AUO94_RS16340 and AUO94_RS09450 and AUO94_RS07345. KEGG R02236.

Subsystem: One carbon pool by folate